One subsystem of KBase model GCF_000800475.2, a genome-scale metabolic model of Bifidobacterium pseudolongum PV8-2: 10 reactions and 13 genes.
The model file names no subsystems; reactions are grouped by the subsystem or pathway that their identifiers have in BiGG, VMH, KEGG or MetaCyc, so a group may be only a fragment of its pathway.

1. L-Citrulline:L-aspartate ligase (AMP-forming), EC 6.3.4.5
   ATP + L-Aspartate + Citrulline ⇌ PPi + AMP + 2 H+ + L-Argininosuccinate  (cytosol)
   Genes: AH67_RS03860

2. 2-(Nomega-L-arginino)succinate arginine-lyase (fumarate-forming), EC 4.3.2.1
   L-Argininosuccinate ⇌ L-Arginine + Fumarate  (cytosol)
   Genes: AH67_RS03865

3. L-Aspartate ammonia-lyase, EC 3.5.1.38, 4.3.1.1
   L-Aspartate ⇌ NH3 + Fumarate  (cytosol)
   Genes: AH67_RS05520

4. L-Aspartate:ammonia ligase (AMP-forming), EC 6.3.1.1, 6.3.5.4
   ATP + NH3 + L-Aspartate → PPi + AMP + 2 H+ + L-Asparagine  (cytosol)

5. L-glutamine:D-fructose-6-phosphate isomerase (deaminating), EC 2.6.1.16
   L-Glutamine + D-fructose-6-phosphate ⇌ L-Glutamate + D-Glucosamine phosphate  (cytosol)
   Genes: AH67_RS03055

6. L-Glutamate:ammonia ligase (ADP-forming), EC 6.3.1.2
   ATP + NH3 + L-Glutamate → ADP + Phosphate + L-Glutamine + H+  (cytosol)
   Genes: AH67_RS03725 and AH67_RS06430

7. L-Glutamine amidohydrolase, EC 3.5.1.2, 3.5.1.38, 6.3.5.4
   H2O + L-Glutamine → NH3 + L-Glutamate  (cytosol)
   Genes: AH67_RS05765

8. L-Glutamate:NADP+ oxidoreductase (deaminating), EC 1.4.1.3, 1.4.1.4
   H2O + NADP + L-Glutamate ⇌ NADPH + NH3 + 2-Oxoglutarate + H+  (cytosol)
   Genes: AH67_RS00050

9. L-Aspartate:2-oxoglutarate aminotransferase, EC 2.6.1.1
   2-Oxoglutarate + L-Aspartate ⇌ L-Glutamate + Oxaloacetate  (cytosol)
   Genes: AH67_RS01280 and AH67_RS06685 and AH67_RS01605

10. L-Glutamate:NADP+ oxidoreductase (transaminating), EC 1.4.1.13
   NADP + 2 L-Glutamate ⇌ NADPH + 2-Oxoglutarate + L-Glutamine + H+  (cytosol)
   Genes: AH67_RS04690 and AH67_RS04685

Genes: AH67_RS03865, AH67_RS03055, AH67_RS03725, AH67_RS06430, AH67_RS05765, AH67_RS00050, AH67_RS01280, AH67_RS06685, AH67_RS01605, AH67_RS03860, AH67_RS04690, AH67_RS04685, AH67_RS05520

Subsystem: Alanine, aspartate and glutamate metabolism